# Metabolic pathways - Antechinus flavipes (yellow-footed antechinus) (part 1 of 12)
KEGG pathway afz01100
Organism: Antechinus flavipes (yellow-footed antechinus) (Eukaryotes > Animals > Mammals > other Metatheria)
Derived from the reference map by orthology, which does not show that the pathway is active here.
Class: Pathway map

## Fatty acid biosynthesis, elongation (module M00083, complete in this genome)
1. Acetyl-[acyl-carrier protein] + Malonyl-[acyl-carrier protein] <=> Acetoacetyl-[acp]. Acetyl-[acyl-carrier protein] + Malonyl-[acyl-carrier protein] <=> Acetoacetyl-[acp] + CO2 + Acyl-carrier protein (R04355, EC 2.3.1.179, 2.3.1.85). Catalysed by fatty acid synthase, animal type: FASN (127560599); 3-oxoacyl-[acyl-carrier-protein] synthase II: OXSM (127564624).
2. Acetoacetyl-[acp] <=> (3R)-3-Hydroxybutanoyl-[acyl-carrier protein]. (3R)-3-Hydroxybutanoyl-[acyl-carrier protein] + NADP+ <=> Acetoacetyl-[acp] + NADPH + H+ (R04533, EC 2.3.1.85, 1.1.1.-). Catalysed by fatty acid synthase, animal type: FASN; carbonyl reductase 4 / 3-oxoacyl-[acyl-carrier protein] reductase beta subunit: CBR4 (127539803).
3. (3R)-3-Hydroxybutanoyl-[acyl-carrier protein] <=> But-2-enoyl-[acyl-carrier protein]. (3R)-3-Hydroxybutanoyl-[acyl-carrier protein] <=> But-2-enoyl-[acyl-carrier protein] + H2O (R04428, EC 2.3.1.85, 4.2.1.-). Catalysed by fatty acid synthase, animal type: FASN; 3-hydroxyacyl-thioester dehydratase, animal type: HTD2 (127550625).
4. But-2-enoyl-[acyl-carrier protein] <=> Butyryl-[acp]. Butyryl-[acp] + NADP+ <=> But-2-enoyl-[acyl-carrier protein] + NADPH + H+ (R04430, EC 2.3.1.85, 1.3.1.-). Catalysed by fatty acid synthase, animal type: FASN; mitochondrial enoyl-[acyl-carrier protein] reductase / trans-2-enoyl-CoA reductase: MECR (127555587).
5. Butyryl-[acp] + Malonyl-[acyl-carrier protein] <=> 3-Oxohexanoyl-[acp]. Butyryl-[acp] + Malonyl-[acyl-carrier protein] <=> 3-Oxohexanoyl-[acp] + CO2 + Acyl-carrier protein (R04952, EC 2.3.1.179, 2.3.1.85). Catalysed by fatty acid synthase, animal type: FASN; 3-oxoacyl-[acyl-carrier-protein] synthase II: OXSM.
6. 3-Oxohexanoyl-[acp] <=> (3R)-3-Hydroxyhexanoyl-[acyl-carrier protein]. (3R)-3-Hydroxyhexanoyl-[acyl-carrier protein] + NADP+ <=> 3-Oxohexanoyl-[acp] + NADPH + H+ (R04953, EC 2.3.1.85, 1.1.1.-). Catalysed by fatty acid synthase, animal type: FASN; carbonyl reductase 4 / 3-oxoacyl-[acyl-carrier protein] reductase beta subunit: CBR4.
7. (3R)-3-Hydroxyhexanoyl-[acyl-carrier protein] <=> trans-Hex-2-enoyl-[acp]. (3R)-3-Hydroxyhexanoyl-[acyl-carrier protein] <=> trans-Hex-2-enoyl-[acp] + H2O (R04954, EC 2.3.1.85, 4.2.1.-). Catalysed by fatty acid synthase, animal type: FASN; 3-hydroxyacyl-thioester dehydratase, animal type: HTD2.
8. trans-Hex-2-enoyl-[acp] <=> Hexanoyl-[acp]. Hexanoyl-[acp] + NADP+ <=> trans-Hex-2-enoyl-[acp] + NADPH + H+ (R04956, EC 2.3.1.85, 1.3.1.-). Catalysed by fatty acid synthase, animal type: FASN; mitochondrial enoyl-[acyl-carrier protein] reductase / trans-2-enoyl-CoA reductase: MECR.
9. Hexanoyl-[acp] + Malonyl-[acyl-carrier protein] <=> 3-Oxooctanoyl-[acp]. Hexanoyl-[acp] + Malonyl-[acyl-carrier protein] <=> 3-Oxooctanoyl-[acp] + CO2 + Acyl-carrier protein (R04957, EC 2.3.1.179, 2.3.1.85). Catalysed by fatty acid synthase, animal type: FASN; 3-oxoacyl-[acyl-carrier-protein] synthase II: OXSM.
10. 3-Oxooctanoyl-[acp] <=> (3R)-3-Hydroxyoctanoyl-[acyl-carrier protein]. (3R)-3-Hydroxyoctanoyl-[acyl-carrier protein] + NADP+ <=> 3-Oxooctanoyl-[acp] + NADPH + H+ (R04536, EC 2.3.1.85, 1.1.1.-). Catalysed by fatty acid synthase, animal type: FASN; carbonyl reductase 4 / 3-oxoacyl-[acyl-carrier protein] reductase beta subunit: CBR4.
11. (3R)-3-Hydroxyoctanoyl-[acyl-carrier protein] <=> trans-Oct-2-enoyl-[acp]. (3R)-3-Hydroxyoctanoyl-[acyl-carrier protein] <=> trans-Oct-2-enoyl-[acp] + H2O (R04537, EC 2.3.1.85, 4.2.1.-). Catalysed by fatty acid synthase, animal type: FASN; 3-hydroxyacyl-thioester dehydratase, animal type: HTD2.
12. trans-Oct-2-enoyl-[acp] <=> Octanoyl-[acp]. Octanoyl-[acp] + NADP+ <=> trans-Oct-2-enoyl-[acp] + NADPH + H+ (R04959, EC 2.3.1.85, 1.3.1.-). Catalysed by fatty acid synthase, animal type: FASN; mitochondrial enoyl-[acyl-carrier protein] reductase / trans-2-enoyl-CoA reductase: MECR.
13. Octanoyl-[acp] + Malonyl-[acyl-carrier protein] <=> 3-Oxodecanoyl-[acp]. Octanoyl-[acp] + Malonyl-[acyl-carrier protein] <=> 3-Oxodecanoyl-[acp] + CO2 + Acyl-carrier protein (R04960, EC 2.3.1.179, 2.3.1.85). Catalysed by fatty acid synthase, animal type: FASN; 3-oxoacyl-[acyl-carrier-protein] synthase II: OXSM.
14. 3-Oxodecanoyl-[acp] <=> (3R)-3-Hydroxydecanoyl-[acyl-carrier protein]. (3R)-3-Hydroxydecanoyl-[acyl-carrier protein] + NADP+ <=> 3-Oxodecanoyl-[acp] + NADPH (R04534, EC 2.3.1.85, 1.1.1.-). Catalysed by fatty acid synthase, animal type: FASN; carbonyl reductase 4 / 3-oxoacyl-[acyl-carrier protein] reductase beta subunit: CBR4.
15. (3R)-3-Hydroxydecanoyl-[acyl-carrier protein] <=> trans-Dec-2-enoyl-[acp]. (3R)-3-Hydroxydecanoyl-[acyl-carrier protein] <=> trans-Dec-2-enoyl-[acp] + H2O (R04535, EC 2.3.1.85, 4.2.1.-). Catalysed by fatty acid synthase, animal type: FASN; 3-hydroxyacyl-thioester dehydratase, animal type: HTD2.
16. trans-Dec-2-enoyl-[acp] <=> Decanoyl-[acp]. Decanoyl-[acp] + NADP+ <=> trans-Dec-2-enoyl-[acp] + NADPH + H+ (R04962, EC 2.3.1.85, 1.3.1.-). Catalysed by fatty acid synthase, animal type: FASN; mitochondrial enoyl-[acyl-carrier protein] reductase / trans-2-enoyl-CoA reductase: MECR.
17. Decanoyl-[acp] + Malonyl-[acyl-carrier protein] <=> 3-Oxododecanoyl-[acp]. Decanoyl-[acp] + Malonyl-[acyl-carrier protein] <=> 3-Oxododecanoyl-[acp] + CO2 + Acyl-carrier protein (R04963, EC 2.3.1.179, 2.3.1.85). Catalysed by fatty acid synthase, animal type: FASN; 3-oxoacyl-[acyl-carrier-protein] synthase II: OXSM.
18. 3-Oxododecanoyl-[acp] <=> (3R)-3-Hydroxydodecanoyl-[acyl-carrier protein]. (3R)-3-Hydroxydodecanoyl-[acyl-carrier protein] + NADP+ <=> 3-Oxododecanoyl-[acp] + NADPH + H+ (R04964, EC 2.3.1.85, 1.1.1.-). Catalysed by fatty acid synthase, animal type: FASN; carbonyl reductase 4 / 3-oxoacyl-[acyl-carrier protein] reductase beta subunit: CBR4.
19. (3R)-3-Hydroxydodecanoyl-[acyl-carrier protein] <=> trans-Dodec-2-enoyl-[acp]. (3R)-3-Hydroxydodecanoyl-[acyl-carrier protein] <=> trans-Dodec-2-enoyl-[acp] + H2O (R04965, EC 2.3.1.85, 4.2.1.-). Catalysed by fatty acid synthase, animal type: FASN; 3-hydroxyacyl-thioester dehydratase, animal type: HTD2.
20. trans-Dodec-2-enoyl-[acp] <=> Dodecanoyl-[acyl-carrier protein]. Dodecanoyl-[acyl-carrier protein] + NADP+ <=> trans-Dodec-2-enoyl-[acp] + NADPH + H+ (R04725, EC 2.3.1.85, 1.3.1.-). Catalysed by fatty acid synthase, animal type: FASN; mitochondrial enoyl-[acyl-carrier protein] reductase / trans-2-enoyl-CoA reductase: MECR.
21. Dodecanoyl-[acyl-carrier protein] + Malonyl-[acyl-carrier protein] <=> 3-Oxotetradecanoyl-[acp]. Dodecanoyl-[acyl-carrier protein] + Malonyl-[acyl-carrier protein] <=> 3-Oxotetradecanoyl-[acp] + CO2 + Acyl-carrier protein (R04726, EC 2.3.1.179, 2.3.1.85). Catalysed by fatty acid synthase, animal type: FASN; 3-oxoacyl-[acyl-carrier-protein] synthase II: OXSM.
22. 3-Oxotetradecanoyl-[acp] <=> (3R)-3-Hydroxytetradecanoyl-[acyl-carrier protein]. (3R)-3-Hydroxytetradecanoyl-[acyl-carrier protein] + NADP+ <=> 3-Oxotetradecanoyl-[acp] + NADPH + H+ (R04566, EC 2.3.1.85, 1.1.1.-). Catalysed by fatty acid synthase, animal type: FASN; carbonyl reductase 4 / 3-oxoacyl-[acyl-carrier protein] reductase beta subunit: CBR4.
23. (3R)-3-Hydroxytetradecanoyl-[acyl-carrier protein] <=> trans-Tetradec-2-enoyl-[acp]. (3R)-3-Hydroxytetradecanoyl-[acyl-carrier protein] <=> trans-Tetradec-2-enoyl-[acp] + H2O (R04568, EC 2.3.1.85, 4.2.1.-). Catalysed by fatty acid synthase, animal type: FASN; 3-hydroxyacyl-thioester dehydratase, animal type: HTD2.
24. trans-Tetradec-2-enoyl-[acp] <=> Tetradecanoyl-[acp]. Tetradecanoyl-[acp] + NADP+ <=> trans-Tetradec-2-enoyl-[acp] + NADPH + H+ (R04967, EC 2.3.1.85, 1.3.1.-). Catalysed by fatty acid synthase, animal type: FASN; mitochondrial enoyl-[acyl-carrier protein] reductase / trans-2-enoyl-CoA reductase: MECR.
25. Tetradecanoyl-[acp] + Malonyl-[acyl-carrier protein] <=> 3-Oxohexadecanoyl-[acp]. Tetradecanoyl-[acp] + Malonyl-[acyl-carrier protein] <=> 3-Oxohexadecanoyl-[acp] + CO2 + Acyl-carrier protein (R04968, EC 2.3.1.179, 2.3.1.85). Catalysed by fatty acid synthase, animal type: FASN; 3-oxoacyl-[acyl-carrier-protein] synthase II: OXSM.
26. 3-Oxohexadecanoyl-[acp] <=> (3R)-3-Hydroxypalmitoyl-[acyl-carrier protein]. (3R)-3-Hydroxypalmitoyl-[acyl-carrier protein] + NADP+ <=> 3-Oxohexadecanoyl-[acp] + NADPH + H+ (R04543, EC 2.3.1.85, 1.1.1.-). Catalysed by fatty acid synthase, animal type: FASN; carbonyl reductase 4 / 3-oxoacyl-[acyl-carrier protein] reductase beta subunit: CBR4.
27. (3R)-3-Hydroxypalmitoyl-[acyl-carrier protein] <=> trans-Hexadec-2-enoyl-[acp]. (3R)-3-Hydroxypalmitoyl-[acyl-carrier protein] <=> trans-Hexadec-2-enoyl-[acp] + H2O (R04544, EC 2.3.1.85, 4.2.1.-). Catalysed by fatty acid synthase, animal type: FASN; 3-hydroxyacyl-thioester dehydratase, animal type: HTD2.
28. trans-Hexadec-2-enoyl-[acp] <=> Hexadecanoyl-[acp]. Hexadecanoyl-[acp] + NADP+ <=> trans-Hexadec-2-enoyl-[acp] + NADPH + H+ (R04970, EC 2.3.1.85, 1.3.1.-). Catalysed by fatty acid synthase, animal type: FASN; mitochondrial enoyl-[acyl-carrier protein] reductase / trans-2-enoyl-CoA reductase: MECR.

## beta-Oxidation (module M00087, complete in this genome)
1. Palmitoyl-CoA <=> trans-Hexadec-2-enoyl-CoA. Palmitoyl-CoA + FAD <=> trans-Hexadec-2-enoyl-CoA + FADH2 (R01279, EC 1.3.3.6, 1.3.8.7, 1.3.8.8, 1.3.8.9). Catalysed by acyl-CoA oxidase: ACOX3 (127541497), ACOX1 (127560452); acyl-CoA dehydrogenase: ACADM (127563135); long-chain-acyl-CoA dehydrogenase: ACADL (127553154); very long chain acyl-CoA dehydrogenase: 127558293, ACADVL (127560911).
2. trans-Hexadec-2-enoyl-CoA <=> (S)-3-Hydroxyhexadecanoyl-CoA. (S)-3-Hydroxyhexadecanoyl-CoA <=> trans-Hexadec-2-enoyl-CoA + H2O (R04738, EC 4.2.1.17). Catalysed by enoyl-CoA hydratase / 3-hydroxyacyl-CoA dehydrogenase / 3,2-trans-enoyl-CoA isomerase: EHHADH (127563515); enoyl-CoA hydratase / long-chain 3-hydroxyacyl-CoA dehydrogenase: HADHA (127548772).
3. (S)-3-Hydroxyhexadecanoyl-CoA <=> 3-Oxopalmitoyl-CoA. (S)-3-Hydroxyhexadecanoyl-CoA + NAD+ <=> 3-Oxopalmitoyl-CoA + NADH + H+ (R04737, EC 1.1.1.211, 1.1.1.35). Catalysed by 3-hydroxyacyl-CoA dehydrogenase: HADH (127540771); enoyl-CoA hydratase / 3-hydroxyacyl-CoA dehydrogenase / 3,2-trans-enoyl-CoA isomerase: EHHADH; enoyl-CoA hydratase / long-chain 3-hydroxyacyl-CoA dehydrogenase: HADHA.
4. 3-Oxopalmitoyl-CoA <=> Tetradecanoyl-CoA + Acetyl-CoA. Tetradecanoyl-CoA + Acetyl-CoA <=> CoA + 3-Oxopalmitoyl-CoA (R03991, EC 2.3.1.16). Catalysed by acetyl-CoA acyltransferase 2: ACAA2 (127543507); acetyl-CoA acyltransferase: HADHB (127548773); acetyl-CoA acyltransferase 1: ACAA1 (127549733).
5. Tetradecanoyl-CoA <=> trans-Tetradec-2-enoyl-CoA. Tetradecanoyl-CoA + FAD <=> trans-Tetradec-2-enoyl-CoA + FADH2 (R03990, EC 1.3.3.6, 1.3.8.7, 1.3.8.8, 1.3.8.9). Catalysed by acyl-CoA oxidase: ACOX3, ACOX1; acyl-CoA dehydrogenase: ACADM; long-chain-acyl-CoA dehydrogenase: ACADL; very long chain acyl-CoA dehydrogenase: 127558293, ACADVL.
6. trans-Tetradec-2-enoyl-CoA <=> (S)-3-Hydroxytetradecanoyl-CoA. (S)-3-Hydroxytetradecanoyl-CoA <=> trans-Tetradec-2-enoyl-CoA + H2O (R04740, EC 4.2.1.17). Catalysed by enoyl-CoA hydratase / 3-hydroxyacyl-CoA dehydrogenase / 3,2-trans-enoyl-CoA isomerase: EHHADH; enoyl-CoA hydratase / long-chain 3-hydroxyacyl-CoA dehydrogenase: HADHA.
7. (S)-3-Hydroxytetradecanoyl-CoA <=> 3-Oxotetradecanoyl-CoA. (S)-3-Hydroxytetradecanoyl-CoA + NAD+ <=> 3-Oxotetradecanoyl-CoA + NADH (R04739, EC 1.1.1.211, 1.1.1.35). Catalysed by 3-hydroxyacyl-CoA dehydrogenase: HADH; enoyl-CoA hydratase / 3-hydroxyacyl-CoA dehydrogenase / 3,2-trans-enoyl-CoA isomerase: EHHADH; enoyl-CoA hydratase / long-chain 3-hydroxyacyl-CoA dehydrogenase: HADHA.
8. 3-Oxotetradecanoyl-CoA <=> Lauroyl-CoA + Acetyl-CoA. Lauroyl-CoA + Acetyl-CoA <=> CoA + 3-Oxotetradecanoyl-CoA (R03858, EC 2.3.1.16). Catalysed by acetyl-CoA acyltransferase 2: ACAA2; acetyl-CoA acyltransferase: HADHB; acetyl-CoA acyltransferase 1: ACAA1.
9. Lauroyl-CoA <=> 2-trans-Dodecenoyl-CoA. Lauroyl-CoA + FAD <=> 2-trans-Dodecenoyl-CoA + FADH2 (R03857, EC 1.3.3.6, 1.3.8.7, 1.3.8.8). Catalysed by acyl-CoA oxidase: ACOX3, ACOX1; acyl-CoA dehydrogenase: ACADM; long-chain-acyl-CoA dehydrogenase: ACADL.
10. 2-trans-Dodecenoyl-CoA <=> (S)-3-Hydroxydodecanoyl-CoA. (S)-3-Hydroxydodecanoyl-CoA <=> 2-trans-Dodecenoyl-CoA + H2O (R04170, EC 4.2.1.17). Catalysed by enoyl-CoA hydratase / 3-hydroxyacyl-CoA dehydrogenase / 3,2-trans-enoyl-CoA isomerase: EHHADH; enoyl-CoA hydratase / long-chain 3-hydroxyacyl-CoA dehydrogenase: HADHA.
11. (S)-3-Hydroxydodecanoyl-CoA <=> 3-Oxododecanoyl-CoA. (S)-3-Hydroxydodecanoyl-CoA + NAD+ <=> 3-Oxododecanoyl-CoA + NADH + H+ (R04741, EC 1.1.1.211, 1.1.1.35). Catalysed by 3-hydroxyacyl-CoA dehydrogenase: HADH; enoyl-CoA hydratase / 3-hydroxyacyl-CoA dehydrogenase / 3,2-trans-enoyl-CoA isomerase: EHHADH; enoyl-CoA hydratase / long-chain 3-hydroxyacyl-CoA dehydrogenase: HADHA.
12. 3-Oxododecanoyl-CoA <=> Decanoyl-CoA + Acetyl-CoA. Decanoyl-CoA + Acetyl-CoA <=> CoA + 3-Oxododecanoyl-CoA (R04742, EC 2.3.1.16). Catalysed by acetyl-CoA acyltransferase 2: ACAA2; acetyl-CoA acyltransferase: HADHB; acetyl-CoA acyltransferase 1: ACAA1.
13. Decanoyl-CoA <=> trans-Dec-2-enoyl-CoA. Decanoyl-CoA + FAD <=> trans-Dec-2-enoyl-CoA + FADH2 (R04754, EC 1.3.3.6, 1.3.8.7, 1.3.8.8). Catalysed by acyl-CoA oxidase: ACOX3, ACOX1; acyl-CoA dehydrogenase: ACADM; long-chain-acyl-CoA dehydrogenase: ACADL.
14. trans-Dec-2-enoyl-CoA <=> (S)-Hydroxydecanoyl-CoA. (S)-Hydroxydecanoyl-CoA <=> trans-Dec-2-enoyl-CoA + H2O (R04744, EC 4.2.1.17). Catalysed by enoyl-CoA hydratase / 3-hydroxyacyl-CoA dehydrogenase / 3,2-trans-enoyl-CoA isomerase: EHHADH; enoyl-CoA hydratase / long-chain 3-hydroxyacyl-CoA dehydrogenase: HADHA.
15. (S)-Hydroxydecanoyl-CoA <=> 3-Oxodecanoyl-CoA. (S)-Hydroxydecanoyl-CoA + NAD+ <=> 3-Oxodecanoyl-CoA + NADH + H+ (R04743, EC 1.1.1.211, 1.1.1.35). Catalysed by 3-hydroxyacyl-CoA dehydrogenase: HADH; enoyl-CoA hydratase / 3-hydroxyacyl-CoA dehydrogenase / 3,2-trans-enoyl-CoA isomerase: EHHADH; enoyl-CoA hydratase / long-chain 3-hydroxyacyl-CoA dehydrogenase: HADHA.
16. 3-Oxodecanoyl-CoA <=> Octanoyl-CoA + Acetyl-CoA. Octanoyl-CoA + Acetyl-CoA <=> CoA + 3-Oxodecanoyl-CoA (R03778, EC 2.3.1.16). Catalysed by acetyl-CoA acyltransferase 2: ACAA2; acetyl-CoA acyltransferase: HADHB; acetyl-CoA acyltransferase 1: ACAA1.
17. Octanoyl-CoA <=> trans-Oct-2-enoyl-CoA. Octanoyl-CoA + FAD <=> trans-Oct-2-enoyl-CoA + FADH2 (R03777, EC 1.3.3.6, 1.3.8.7, 1.3.8.8). Catalysed by acyl-CoA oxidase: ACOX3, ACOX1; acyl-CoA dehydrogenase: ACADM; long-chain-acyl-CoA dehydrogenase: ACADL.
18. trans-Oct-2-enoyl-CoA <=> (S)-3-Hydroxyoctanoyl-CoA. (S)-3-Hydroxyoctanoyl-CoA <=> trans-Oct-2-enoyl-CoA + H2O (R04746, EC 4.2.1.17). Catalysed by enoyl-CoA hydratase / 3-hydroxyacyl-CoA dehydrogenase / 3,2-trans-enoyl-CoA isomerase: EHHADH; enoyl-CoA hydratase / long-chain 3-hydroxyacyl-CoA dehydrogenase: HADHA.
19. (S)-3-Hydroxyoctanoyl-CoA <=> 3-Oxooctanoyl-CoA. (S)-3-Hydroxyoctanoyl-CoA + NAD+ <=> 3-Oxooctanoyl-CoA + NADH + H+ (R04745, EC 1.1.1.211, 1.1.1.35). Catalysed by 3-hydroxyacyl-CoA dehydrogenase: HADH; enoyl-CoA hydratase / 3-hydroxyacyl-CoA dehydrogenase / 3,2-trans-enoyl-CoA isomerase: EHHADH; enoyl-CoA hydratase / long-chain 3-hydroxyacyl-CoA dehydrogenase: HADHA.
20. 3-Oxooctanoyl-CoA <=> Hexanoyl-CoA + Acetyl-CoA. Hexanoyl-CoA + Acetyl-CoA <=> CoA + 3-Oxooctanoyl-CoA (R04747, EC 2.3.1.16). Catalysed by acetyl-CoA acyltransferase 2: ACAA2; acetyl-CoA acyltransferase: HADHB; acetyl-CoA acyltransferase 1: ACAA1.
21. Hexanoyl-CoA <=> trans-Hex-2-enoyl-CoA. Hexanoyl-CoA + FAD <=> trans-Hex-2-enoyl-CoA + FADH2 (R04751, EC 1.3.3.6, 1.3.8.1, 1.3.8.5, 1.3.8.7, 1.3.8.8). Catalysed by acyl-CoA oxidase: ACOX3, ACOX1; butyryl-CoA dehydrogenase: ACADS (127545568); acyl-CoA dehydrogenase: ACADM; long-chain-acyl-CoA dehydrogenase: ACADL; short-chain 2-methylacyl-CoA dehydrogenase: ACADSB (127551666).
22. trans-Hex-2-enoyl-CoA <=> (S)-Hydroxyhexanoyl-CoA. (S)-Hydroxyhexanoyl-CoA <=> trans-Hex-2-enoyl-CoA + H2O (R04749, EC 4.2.1.17). Catalysed by enoyl-CoA hydratase / 3-hydroxyacyl-CoA dehydrogenase / 3,2-trans-enoyl-CoA isomerase: EHHADH; enoyl-CoA hydratase / long-chain 3-hydroxyacyl-CoA dehydrogenase: HADHA.
23. (S)-Hydroxyhexanoyl-CoA <=> 3-Oxohexanoyl-CoA. (S)-Hydroxyhexanoyl-CoA + NAD+ <=> 3-Oxohexanoyl-CoA + NADH + H+ (R04748, EC 1.1.1.211, 1.1.1.35). Catalysed by 3-hydroxyacyl-CoA dehydrogenase: HADH; enoyl-CoA hydratase / 3-hydroxyacyl-CoA dehydrogenase / 3,2-trans-enoyl-CoA isomerase: EHHADH; enoyl-CoA hydratase / long-chain 3-hydroxyacyl-CoA dehydrogenase: HADHA.
24. 3-Oxohexanoyl-CoA <=> Butanoyl-CoA + Acetyl-CoA. Acetyl-CoA + Butanoyl-CoA <=> CoA + 3-Oxohexanoyl-CoA (R01177, EC 2.3.1.16, 2.3.1.9). Catalysed by acetyl-CoA C-acetyltransferase: ACAT1 (127554956), ACAT2 (127562380); acetyl-CoA acyltransferase 2: ACAA2; acetyl-CoA acyltransferase: HADHB; acetyl-CoA acyltransferase 1: ACAA1.
25. Butanoyl-CoA <=> Crotonoyl-CoA. Butanoyl-CoA + FAD <=> FADH2 + Crotonoyl-CoA (R01175, EC 1.3.3.6, 1.3.8.1, 1.3.8.7). Catalysed by acyl-CoA oxidase: ACOX3, ACOX1; butyryl-CoA dehydrogenase: ACADS; acyl-CoA dehydrogenase: ACADM; short-chain 2-methylacyl-CoA dehydrogenase: ACADSB.
26. Crotonoyl-CoA <=> (S)-3-Hydroxybutanoyl-CoA. (S)-3-Hydroxybutanoyl-CoA <=> Crotonoyl-CoA + H2O (R03026, EC 4.2.1.17). Catalysed by enoyl-CoA hydratase / 3-hydroxyacyl-CoA dehydrogenase / 3,2-trans-enoyl-CoA isomerase: EHHADH; enoyl-CoA hydratase / long-chain 3-hydroxyacyl-CoA dehydrogenase: HADHA.
27. (S)-3-Hydroxybutanoyl-CoA <=> Acetoacetyl-CoA. (S)-3-Hydroxybutanoyl-CoA + NAD+ <=> Acetoacetyl-CoA + NADH + H+ (R01975, EC 1.1.1.35). Catalysed by 3-hydroxyacyl-CoA dehydrogenase: HADH; enoyl-CoA hydratase / 3-hydroxyacyl-CoA dehydrogenase / 3,2-trans-enoyl-CoA isomerase: EHHADH.
28. Acetoacetyl-CoA <=> Acetyl-CoA. 2 Acetyl-CoA <=> CoA + Acetoacetyl-CoA (R00238, EC 2.3.1.16, 2.3.1.9). Catalysed by acetyl-CoA C-acetyltransferase: ACAT1, ACAT2; acetyl-CoA acyltransferase 2: ACAA2; acetyl-CoA acyltransferase: HADHB; acetyl-CoA acyltransferase 1: ACAA1.

## Fatty acid elongation in mitochondria (module M00085, complete in this genome)
1. Acyl-CoA + Acetyl-CoA => 3-Oxoacyl-CoA. Acyl-CoA + Acetyl-CoA <=> CoA + 3-Oxoacyl-CoA (R00391, EC 2.3.1.16). Catalysed by acetyl-CoA acyltransferase 2: ACAA2; acetyl-CoA acyltransferase: HADHB.
2. 3-Oxoacyl-CoA => (3S)-3-Hydroxyacyl-CoA. (3S)-3-Hydroxyacyl-CoA + NAD+ <=> 3-Oxoacyl-CoA + NADH + H+ (R01778, EC 1.1.1.211, 1.1.1.35). Catalysed by 3-hydroxyacyl-CoA dehydrogenase: HADH; enoyl-CoA hydratase / long-chain 3-hydroxyacyl-CoA dehydrogenase: HADHA.
3. (3S)-3-Hydroxyacyl-CoA => trans-2,3-Dehydroacyl-CoA. (3S)-3-Hydroxyacyl-CoA <=> trans-2,3-Dehydroacyl-CoA + H2O (R02685, EC 4.2.1.17). Catalysed by enoyl-CoA hydratase / long-chain 3-hydroxyacyl-CoA dehydrogenase: HADHA.
4. trans-2,3-Dehydroacyl-CoA => Acyl-CoA. Acyl-CoA + NADP+ <=> trans-2,3-Dehydroacyl-CoA + NADPH + H+ (R07162, EC 1.3.1.38). Catalysed by mitochondrial enoyl-[acyl-carrier protein] reductase / trans-2-enoyl-CoA reductase: MECR.
5. From the substrate of step 1: Butanoyl-CoA + Acetyl-CoA <=> 3-Oxohexanoyl-CoA. Reaction R01177 (ACAT1, ACAT2, ACAA2, HADHB, ACAA1), as in step 24 of module M00087.
6. 3-Oxohexanoyl-CoA <=> (S)-Hydroxyhexanoyl-CoA. Reaction R04748 (HADH, EHHADH, HADHA), as in step 23 of module M00087.
7. (S)-Hydroxyhexanoyl-CoA <=> trans-Hex-2-enoyl-CoA. Reaction R04749 (EHHADH, HADHA), as in step 22 of module M00087.
8. trans-Hex-2-enoyl-CoA <=> Hexanoyl-CoA. trans-Hex-2-enoyl-CoA + NADPH + H+ <=> Hexanoyl-CoA + NADP+ (R06985, EC 1.3.1.38). Catalysed by mitochondrial enoyl-[acyl-carrier protein] reductase / trans-2-enoyl-CoA reductase: MECR.
9. Hexanoyl-CoA + Acetyl-CoA <=> 3-Oxooctanoyl-CoA. Reaction R04747 (ACAA2, HADHB, ACAA1), as in step 20 of module M00087.
10. 3-Oxooctanoyl-CoA <=> (S)-3-Hydroxyoctanoyl-CoA. Reaction R04745 (HADH, EHHADH, HADHA), as in step 19 of module M00087.
11. (S)-3-Hydroxyoctanoyl-CoA <=> trans-Oct-2-enoyl-CoA. Reaction R04746 (EHHADH, HADHA), as in step 18 of module M00087.
12. trans-Oct-2-enoyl-CoA <=> Octanoyl-CoA. Octanoyl-CoA + NADP+ <=> trans-Oct-2-enoyl-CoA + NADPH + H+ (R03776, EC 1.3.1.38). Catalysed by mitochondrial enoyl-[acyl-carrier protein] reductase / trans-2-enoyl-CoA reductase: MECR.
13. Octanoyl-CoA + Acetyl-CoA <=> 3-Oxodecanoyl-CoA. Reaction R03778 (ACAA2, HADHB, ACAA1), as in step 16 of module M00087.
14. 3-Oxodecanoyl-CoA <=> (S)-Hydroxydecanoyl-CoA. Reaction R04743 (HADH, EHHADH, HADHA), as in step 15 of module M00087.
15. (S)-Hydroxydecanoyl-CoA <=> trans-Dec-2-enoyl-CoA. Reaction R04744 (EHHADH, HADHA), as in step 14 of module M00087.
16. trans-Dec-2-enoyl-CoA <=> Decanoyl-CoA. Decanoyl-CoA + NADP+ <=> trans-Dec-2-enoyl-CoA + NADPH + H+ (R04753, EC 1.3.1.38). Catalysed by mitochondrial enoyl-[acyl-carrier protein] reductase / trans-2-enoyl-CoA reductase: MECR.
17. Decanoyl-CoA + Acetyl-CoA <=> 3-Oxododecanoyl-CoA. Reaction R04742 (ACAA2, HADHB, ACAA1), as in step 12 of module M00087.
18. 3-Oxododecanoyl-CoA <=> (S)-3-Hydroxydodecanoyl-CoA. Reaction R04741 (HADH, EHHADH, HADHA), as in step 11 of module M00087.
19. (S)-3-Hydroxydodecanoyl-CoA <=> 2-trans-Dodecenoyl-CoA. Reaction R04170 (EHHADH, HADHA), as in step 10 of module M00087.
20. 2-trans-Dodecenoyl-CoA <=> Lauroyl-CoA. Lauroyl-CoA + NADP+ <=> 2-trans-Dodecenoyl-CoA + NADPH + H+ (R03856, EC 1.3.1.38). Catalysed by mitochondrial enoyl-[acyl-carrier protein] reductase / trans-2-enoyl-CoA reductase: MECR.
21. Lauroyl-CoA + Acetyl-CoA <=> 3-Oxotetradecanoyl-CoA. Reaction R03858 (ACAA2, HADHB, ACAA1), as in step 8 of module M00087.
22. 3-Oxotetradecanoyl-CoA <=> (S)-3-Hydroxytetradecanoyl-CoA. Reaction R04739 (HADH, EHHADH, HADHA), as in step 7 of module M00087.
23. (S)-3-Hydroxytetradecanoyl-CoA <=> trans-Tetradec-2-enoyl-CoA. Reaction R04740 (EHHADH, HADHA), as in step 6 of module M00087.
24. trans-Tetradec-2-enoyl-CoA <=> Tetradecanoyl-CoA. Tetradecanoyl-CoA + NADP+ <=> trans-Tetradec-2-enoyl-CoA + NADPH + H+ (R03989, EC 1.3.1.38). Catalysed by mitochondrial enoyl-[acyl-carrier protein] reductase / trans-2-enoyl-CoA reductase: MECR.
25. Tetradecanoyl-CoA + Acetyl-CoA <=> 3-Oxopalmitoyl-CoA. Reaction R03991 (ACAA2, HADHB, ACAA1), as in step 4 of module M00087.
26. 3-Oxopalmitoyl-CoA <=> (S)-3-Hydroxyhexadecanoyl-CoA. Reaction R04737 (HADH, EHHADH, HADHA), as in step 3 of module M00087.
27. (S)-3-Hydroxyhexadecanoyl-CoA <=> trans-Hexadec-2-enoyl-CoA. Reaction R04738 (EHHADH, HADHA), as in step 2 of module M00087.
28. trans-Hexadec-2-enoyl-CoA <=> Palmitoyl-CoA. Palmitoyl-CoA + NADP+ <=> trans-Hexadec-2-enoyl-CoA + NADPH + H+ (R01278, EC 1.3.1.38). Catalysed by mitochondrial enoyl-[acyl-carrier protein] reductase / trans-2-enoyl-CoA reductase: MECR.

## Pentose phosphate pathway (Pentose phosphate cycle) (module M00004, complete in this genome)
1. beta-D-Glucose 6-phosphate <=> D-Glucono-1,5-lactone 6-phosphate. beta-D-Glucose 6-phosphate + NADP+ <=> D-Glucono-1,5-lactone 6-phosphate + NADPH + H+ (R02736, EC 1.1.1.363, 1.1.1.49). Catalysed by glucose-6-phosphate 1-dehydrogenase: G6PD (127542291); hexose-6-phosphate dehydrogenase: H6PD (127555905). Alternatively: beta-D-Glucose 6-phosphate + NAD+ <=> D-Glucono-1,5-lactone 6-phosphate + NADH + H+ (R10907, EC 1.1.1.363). Catalysed by glucose-6-phosphate 1-dehydrogenase: G6PD.
2. D-Glucono-1,5-lactone 6-phosphate <=> 6-Phospho-D-gluconate. D-Glucono-1,5-lactone 6-phosphate + H2O <=> 6-Phospho-D-gluconate (R02035, EC 3.1.1.31). Catalysed by 6-phosphogluconolactonase: PGLS (127544685); hexose-6-phosphate dehydrogenase: H6PD.
3. 6-Phospho-D-gluconate <=> D-Ribulose 5-phosphate. 6-Phospho-D-gluconate + NADP+ <=> D-Ribulose 5-phosphate + CO2 + NADPH + H+ (R01528, EC 1.1.1.44). Catalysed by 6-phosphogluconate dehydrogenase: PGD (127555890). Alternatively: 6-Phospho-D-gluconate + NAD+ <=> D-Ribulose 5-phosphate + CO2 + NADH + H+ (R10221, EC 1.1.1.343). Catalysed by 6-phosphogluconate dehydrogenase: PGD.
4. D-Ribulose 5-phosphate <=> D-Xylulose 5-phosphate (R01529, EC 5.1.3.1). Catalysed by ribulose-phosphate 3-epimerase: RPE (127553156).
5. From the product of step 3: D-Ribulose 5-phosphate <=> D-Ribose 5-phosphate. D-Ribose 5-phosphate <=> D-Ribulose 5-phosphate (R01056, EC 5.3.1.6). Catalysed by ribose 5-phosphate isomerase A: RPIA (127547481).
6. D-Ribose 5-phosphate + D-Xylulose 5-phosphate <=> Sedoheptulose 7-phosphate + D-Glyceraldehyde 3-phosphate. Sedoheptulose 7-phosphate + D-Glyceraldehyde 3-phosphate <=> D-Ribose 5-phosphate + D-Xylulose 5-phosphate (R01641, EC 2.2.1.1). Catalysed by transketolase: TKTL1 (127542511).
7. Sedoheptulose 7-phosphate + D-Glyceraldehyde 3-phosphate <=> D-Erythrose 4-phosphate + D-Fructose 6-phosphate (R08575, EC 2.2.1.2). Catalysed by transaldolase: TALDO1 (127539848).
8. D-Erythrose 4-phosphate + D-Xylulose 5-phosphate <=> D-Fructose 6-phosphate + D-Glyceraldehyde 3-phosphate. D-Fructose 6-phosphate + D-Glyceraldehyde 3-phosphate <=> D-Erythrose 4-phosphate + D-Xylulose 5-phosphate (R01067, EC 2.2.1.1). Catalysed by transketolase: TKTL1.
9. D-Fructose 6-phosphate <=> alpha-D-Glucose 6-phosphate. alpha-D-Glucose 6-phosphate <=> D-Fructose 6-phosphate (R13199, EC 5.3.1.9). Catalysed by glucose-6-phosphate isomerase: GPI (127550621).
10. alpha-D-Glucose 6-phosphate <=> beta-D-Glucose 6-phosphate (R02739, EC 5.3.1.9). Catalysed by glucose-6-phosphate isomerase: GPI.

## Glycolysis (Embden-Meyerhof pathway), glucose => pyruvate (module M00001, complete in this genome)
1. alpha-D-Glucose <=> alpha-D-Glucose 6-phosphate. ATP + alpha-D-Glucose <=> ADP + alpha-D-Glucose 6-phosphate (R01786, EC 2.7.1.1, 2.7.1.2). Catalysed by hexokinase: 127548201, HK3 (127550266), HK1 (127552092), HKDC1 (127552093); glucokinase: GCK (127548834). Alternatively: alpha-D-Glucose + ADP <=> alpha-D-Glucose 6-phosphate + AMP (R09085, EC 2.7.1.147). Catalysed by ADP-dependent glucokinase: ADPGK (127552009).
2. alpha-D-Glucose 6-phosphate <=> D-Fructose 6-phosphate. Reaction R13199 (GPI), as in step 9 of module M00004.
3. D-Fructose 6-phosphate <=> D-Fructose 1,6-bisphosphate. ATP + D-Fructose 6-phosphate <=> ADP + D-Fructose 1,6-bisphosphate (R00756, EC 2.7.1.11). Catalysed by 6-phosphofructokinase 1: PFKM (127537829), PFKP (127538403), PFKL (127562454).
4. D-Fructose 1,6-bisphosphate <=> Glycerone phosphate + D-Glyceraldehyde 3-phosphate (R01068, EC 4.1.2.13). Catalysed by fructose-bisphosphate aldolase, class I: 127539483, 127542881, 127552967, ALDOB (127554779), ALDOA (127556093), ALDOC (127558925).
5. Glycerone phosphate <=> D-Glyceraldehyde 3-phosphate. D-Glyceraldehyde 3-phosphate <=> Glycerone phosphate (R01015, EC 5.3.1.1). Catalysed by triosephosphate isomerase (TIM): TPI1 (127539240), 127555973.
6. D-Glyceraldehyde 3-phosphate <=> 3-Phospho-D-glyceroyl phosphate. D-Glyceraldehyde 3-phosphate + Orthophosphate + NAD+ <=> 3-Phospho-D-glyceroyl phosphate + NADH + H+ (R01061, EC 1.2.1.12). Catalysed by glyceraldehyde 3-phosphate dehydrogenase (phosphorylating): GAPDH (127538410), 127540667, 127552978, 127560948, 127562011; glyceraldehyde-3-phosphate dehydrogenase (phosphorylating), spermatogenic: GAPDHS (127556086).
7. 3-Phospho-D-glyceroyl phosphate <=> 3-Phospho-D-glycerate. ATP + 3-Phospho-D-glycerate <=> ADP + 3-Phospho-D-glyceroyl phosphate (R01512, EC 2.7.2.3). Catalysed by phosphoglycerate kinase: PGK1 (127543079), 127562014.
8. 3-Phospho-D-glycerate <=> 2-Phospho-D-glycerate. 2-Phospho-D-glycerate <=> 3-Phospho-D-glycerate (R01518, EC 5.4.2.11). Catalysed by 2,3-bisphosphoglycerate-dependent phosphoglycerate mutase: PGAM1 (127551749); bisphosphoglycerate/phosphoglycerate mutase: BPGM (127539411).
9. 2-Phospho-D-glycerate <=> Phosphoenolpyruvate. 2-Phospho-D-glycerate <=> Phosphoenolpyruvate + H2O (R00658, EC 4.2.1.11). Catalysed by enolase 1/2/3: ENO2 (127539235), 127555910, 127555911, 127557899, ENO3 (127560942), 127562159; enolase 4: ENO4 (127551617).
10. Phosphoenolpyruvate <=> Pyruvate. ATP + Pyruvate <=> ADP + Phosphoenolpyruvate (R00200, EC 2.7.1.40). Catalysed by pyruvate kinase: PKM (127551836); pyruvate kinase isozymes R/L: PKLR (127559819).

## O-glycan biosynthesis, mannose type (core M3) (module M00872, complete in this genome)
1. Dolichyl phosphate D-mannose + [Protein]-L-serine <=> (Man)1 (Ser/Thr)1. Dolichyl phosphate D-mannose + [Protein]-L-serine <=> Dolichyl phosphate + G13027 (R07620, EC 2.4.1.109). Catalysed by dolichyl-phosphate-mannose-protein mannosyltransferase: POMT2 (127549462), POMT1 (127550914).
2. (Man)1 (Ser/Thr)1 <=> (GlcNAc)1 (Man)1 (Ser/Thr)1. UDP-N-acetyl-D-glucosamine + G13027 <=> UDP + G13087 (R11407, EC 2.4.1.312). Catalysed by protein O-mannose beta-1,4-N-acetylglucosaminyltransferase: POMGNT2 (127564126).
3. (GlcNAc)1 (Man)1 (Ser/Thr)1 <=> O-mannose core M3. G13087 + UDP-N-acetyl-D-galactosamine <=> O-mannose core M3 + UDP (R12292, EC 2.4.1.313). Catalysed by beta-1,3-N-acetylgalactosaminyltransferase 2: B3GALNT2 (127559638).
4. O-mannose core M3 <=> Phospho-core M3. O-mannose core M3 + ATP <=> Phospho-core M3 + ADP (R12293, EC 2.7.1.183). Catalysed by glycoprotein-mannosyl O6-kinase: POMK (127548287).
5. New starting compound: CTP + D-Ribitol 5-phosphate <=> CDP-ribitol. CTP + D-Ribitol 5-phosphate <=> Diphosphate + CDP-ribitol (R02921, EC 2.7.7.40). Catalysed by D-ribitol-5-phosphate cytidylyltransferase: CRPPA (127564192).
6. CDP-ribitol + Phospho-core M3 <=> (GalNAc)1 (GlcNAc)1 (Man)1 (Rib-ol)1 (P)2 (Ser/Thr)1. Phospho-core M3 + CDP-ribitol <=> G13093 + CMP (R12294, EC 2.7.8.-). Catalysed by fukutin: FKTN (127554972).
7. (GalNAc)1 (GlcNAc)1 (Man)1 (Rib-ol)1 (P)2 (Ser/Thr)1 <=> (GalNAc)1 (GlcNAc)1 (Man)1 (Rib-ol)2 (P)3 (Ser/Thr)1. G13093 + CDP-ribitol <=> G13094 + CMP (R12295, EC 2.7.8.-). Catalysed by fukutin-related protein: FKRP (127556265).
8. (GalNAc)1 (GlcNAc)1 (Man)1 (Rib-ol)2 (P)3 (Ser/Thr)1 <=> (GalNAc)1 (GlcNAc)1 (Man)1 (Rib-ol)2 (Xyl)1 (P)3 (Ser/Thr)1. UDP-D-xylose + G13094 <=> UDP + G13095 (R12244, EC 2.4.2.61). Catalysed by alpha-dystroglycan beta1,4-xylosyltransferase: RXYLT1 (127564284).
9. (GalNAc)1 (GlcNAc)1 (Man)1 (Rib-ol)2 (Xyl)1 (P)3 (Ser/Thr)1 <=> (GalNAc)1 (GlcA)1 (GlcNAc)1 (Man)1 (Rib-ol)2 (Xyl)1 (P)3 (Ser/Thr)1. G13095 + UDP-D-glucuronate <=> G13096 + UDP (R12296, EC 2.4.1.-). Catalysed by beta-1,4-glucuronyltransferase 1: B4GAT1 (127541341).
10. (GalNAc)1 (GlcA)1 (GlcNAc)1 (Man)1 (Rib-ol)2 (Xyl)1 (P)3 (Ser/Thr)1 <=> (GalNAc)1 (GlcA)1 (GlcNAc)1 (Man)1 (Rib-ol)2 (Xyl)2 (P)3 (Ser/Thr)1. G13096 + UDP-D-xylose <=> G13097 + UDP (R12297, EC 2.4.2.-). Catalysed by glycosyltransferase-like protein LARGE: LARGE1 (127538059), LARGE2 (127540051).
11. (GalNAc)1 (GlcA)1 (GlcNAc)1 (Man)1 (Rib-ol)2 (Xyl)2 (P)3 (Ser/Thr)1 <=> (GalNAc)1 (GlcA)2 (GlcNAc)1 (Man)1 (Rib-ol)2 (Xyl)2 (P)3 (Ser/Thr)1. G13097 + UDP-D-glucuronate <=> G13098 + UDP (R12298, EC 2.4.1.-). Catalysed by glycosyltransferase-like protein LARGE: LARGE1, LARGE2.

## De novo purine biosynthesis, PRPP + glutamine => IMP (module M00048, complete in this genome)
1. 5-Phospho-alpha-D-ribose 1-diphosphate + L-Glutamine <=> 5-Phosphoribosylamine. 5-Phosphoribosylamine + Diphosphate + L-Glutamate <=> L-Glutamine + 5-Phospho-alpha-D-ribose 1-diphosphate + H2O (R01072, EC 2.4.2.14). Catalysed by amidophosphoribosyltransferase: PPAT (127541801).
